AGORA2 Acinetobacter baumannii AB 2009 04 01 7, a genome-scale metabolic model of Acinetobacter baumannii AB 2009 04 01 7: subsystems with one or two reactions

Polycyclic aromatic hydrocarbon degradation
1. Salicylate hydroxylase (EC 1.14.13.1)
   1-Hydroxy-2-naphthoate + 2 H+ + NADH + O2 → 1,2-Naphthalenediol + CO2 + H2O + NAD+  (cytosol)
   Genes: B759_RS0106360
2. salicylate,NADH:oxygen oxidoreductase (1-hydroxylating, decarboxylating), EC 1.14.13.1
   H+ + NADH + O2 + Salicylic acid, o-Hydroxybenzoic acid → Catechol + CO2 + H2O + NAD+  (cytosol)
   Genes: B759_RS0106360

Carbon fixation pathways in prokaryotes
1. 3-Hydroxypropionyl-CoA hydro-lyase
   3-hydroxypropanoyl-CoA(4-) ⇌ H2O + acryloyl-CoA(4-)  (cytosol)
   Genes: B759_RS0112680 or B759_RS0113905 or B759_RS0111025 or B759_RS0116100 or B759_RS0102635 or B759_RS0101735

Aminobenzoate degradation
1. 4-Nitrophenyl phosphate phosphohydrolase, EC 3.1.3.1, 3.1.3.2, 3.1.3.41
   4-nitrophenyl phosphate(2-) + H2O → H+ + phosphate + 4-Hydroxynitrobenzene, p-Nitrophenol  (cytosol)
   Genes: B759_RS0113105

Phosphonate and phosphinate metabolism
1. 2 aminoethylphosphonate pyruvate transaminase, EC 2.6.1.37
   (2-Aminoethyl)phosphonate + Pyruvate → L-alanine + Phosphonoacetaldehyde  (cytosol)
   Genes: B759_RS0111055

Ascorbate and aldarate metabolism
1. L-Arabinonate hydro-lyase, EC 4.2.1.25
   L-Arabinonate ⇌ 2-Dehydro-3-deoxy-L-pentonate + H2O  (cytosol)
   Genes: B759_RS0118155

Nucleotide sugar metabolism
1. Glucose-1-Phosphate Thymidylyltransferase, EC 2.7.7.24
   dTTP + D-Glucose 1-phosphate + H+ → dTDP-glucose(2-) + Diphosphate  (cytosol)
2. DTDPglucose 4, 6-Dehydratase, EC 4.2.1.46
   dTDP-glucose(2-) → dTDP-4-dehydro-6-deoxy-alpha-D-glucose(2-) + H2O  (cytosol)

Galactose metabolism
1. UTP-Glucose-1-Phosphate Uridylyltransferase, EC 2.7.7.9
   D-Glucose 1-phosphate + H+ + UTP ⇌ Diphosphate + UDPglucose  (cytosol)
   Genes: B759_RS0101550
2. UDPglucose 4-Epimerase, EC 5.1.3.2
   UDPglucose ⇌ UDP-D-galactose(2-)  (cytosol)
   Genes: B759_RS0104270 or B759_RS0101510 or B759_RS0101565

tRNA Charging
1. glutamyl-tRNA reductase, EC 1.2.1.70
   L-Glutamyl-tRNA(Glu) + H+ + NADPH → L-Glutamate 1-semialdehyde + NADP+ + tRNA (Glu)  (cytosol)
   Genes: B759_RS0112200
2. Glutamyl-tRNA synthetase, EC 6.1.1.17
   ATP + L-glutamate + tRNA (Glu) → AMP + L-Glutamyl-tRNA(Glu) + Diphosphate  (cytosol)
   Genes: B759_RS0114435

Miscellaneous
1. Carboxylic Acid Dissociation, EC 4.2.1.1
   CO2 + H2O ⇌ H+ + Bicarbonate  (cytosol)
   Genes: B759_RS0100865 or B759_RS0114525

Biosynthesis of siderophore group nonribosomal peptides
1. isochorismatase, EC 3.3.2.1
   H2O + Isochorismate → 2,3-Dihydro-2,3-dihydroxybenzoate + Pyruvate  (cytosol)
   Genes: B759_RS0114930

Transport, extracellular
1. Indole-3-pyruvate decarboxylase, EC 4.1.1.43, 4.1.1.74
   H+ + Indolepyruvate ⇌ CO2 + indol-3-ylacetaldehyde  (cytosol)
   Genes: B759_RS0115615

Aminophosphonate metabolism
1. phosphonoacetaldehyde hydrolase, EC 3.11.1.1
   H2O + Phosphonoacetaldehyde → Acetaldehyde + phosphate  (cytosol)
   Genes: B759_RS0111050

Oxidative phosphorylation
1. Inorganic Diphosphatase, EC 3.6.1.1
   H2O + Diphosphate → H+ + 2 phosphate  (cytosol)
   Genes: B759_RS0111875

Starch and sucrose metabolism
1. alpha,alpha-trehalose-phosphate synthase (UDP-forming), EC 2.4.1.15
   D-Glucose 6-phosphate + UDPglucose → H+ + alpha,alpha-Trehalose 6-phosphate + UDP  (cytosol)
   Genes: B759_RS0118315
2. trehalose-phosphatase, EC 3.1.3.12
   H2O + alpha,alpha-Trehalose 6-phosphate → phosphate + Trehalose  (cytosol)
   Genes: B759_RS0118310